Cardiolipin Biosynthesis CL(10:0/i-17:0/19:0/21:0) (SMP0181925, PW183617)

Organism: Homo sapiens
Category: Metabolite Pathway / Metabolic

Summary:
Cardiolipin (CL) is an important component of the inner mitochondrial membrane where it constitutes about 20% of the total lipid composition. It is essential for the optimal function of numerous enzymes that are involved in mitochondrial energy metabolism (Wikipedia). Cardiolipin biosynthesis occurs mainly in the mitochondria, but there also exists an alternative synthesis route for CDP-diacylglycerol that takes place in the endoplasmic reticulum. This second route may supplement this pathway. All membrane-localized enzymes are coloured dark green in the image. First, dihydroxyacetone phosphate (or glycerone phosphate) from glycolysis is used by the cytosolic enzyme glycerol-3-phosphate dehydrogenase [NAD(+)] to synthesize sn-glycerol 3-phosphate. Second, the mitochondrial outer membrane enzyme glycerol-3-phosphate acyltransferase esterifies an acyl-group to the sn-1 position of sn-glycerol 3-phosphate to form 1-acyl-sn-glycerol 3-phosphate (lysophosphatidic acid or LPA). Third, the enzyme 1-acyl-sn-glycerol-3-phosphate acyltransferase converts LPA into phosphatidic acid (PA or 1,2-diacyl-sn-glycerol 3-phosphate) by esterifying an acyl-group to the sn-2 position of the glycerol backbone. PA is then transferred to the inner mitochondrial membrane to continue cardiolipin synthesis. Fourth, magnesium-dependent phosphatidate cytidylyltransferase catalyzes the conversion of PA into CDP-diacylglycerol. Fifth, CDP-diacylglycerol--glycerol-3-phosphate 3-phosphatidyltransferase synthesizes phosphatidylglycerophosphate (PGP). Sixth, phosphatidylglycerophosphatase and protein-tyrosine phosphatase dephosphorylates PGP to form phosphatidylglycerol (PG). Last, cardiolipin synthase catalyzes the synthesis of cardiolipin by transferring a phosphatidyl group from a second CDP-diacylglycerol to PG. It requires a divalent metal cation cofactor.

References:
PMID 16678169, PMID 21173190, PMID 22409430, PMID 18238778, PMID 16460752, PMID 24549054, PMID 7772607, PMID 14702039, PMID 17974005